One subsystem of Path2Models BMID000000140247, a genome-scale metabolic model of Pseudomonas aeruginosa (strain UCBPP-PA14): 7 reactions and 10 genes.
The model assigns no subsystems; reactions are grouped by the KEGG pathway of their KEGG reaction, so a group may be only a fragment of its pathway. Arrows are two-way because the pipeline did not curate directions.

- 2 H(+) + urea + H2O ⇌ CO(2) + 2 NH4(+) in the intracellular. Urea amidohydrolase (EC 3.5.1.5), encoded by PA14_64350 or PA14_64370 or PA14_64390 or MetaCyc_GI5K_5251_MONOMER or MetaCyc_GI5K_5253_MONOMER or MetaCyc_GI5K_5254_MONOMER. KEGG R00131.
- H(+) + H2O + 4-amino-6-(ethylamino)-1,3,5-triazin-2-ol ⇌ NH4(+) + N-ethylammelide in the intracellular. Deisopropylhydroxyatrazine aminohydrolase (EC 3.5.99.-), no gene assigned. KEGG R05574.
- H2O + 4-amino-6-chloro-1,3,5-triazin-2-ol ⇌ 2 H(+) + ammelide + Cl(-) in the intracellular. 4-(ethylamino)-2-hydroxy-6-(isopropylamino)-1,3,5-triazine ethylaminohydrolase (EC 3.5.99.3), encoded by PA14_01750. KEGG R06966.
- H2O + deisopropylatrazine ⇌ H(+) + Cl(-) + 4-amino-6-(ethylamino)-1,3,5-triazin-2-ol in the intracellular. R05572 (EC 3.8.1.-), encoded by MetaCyc_GI5K_1877_MONOMER. KEGG R05572.
- H2O + atrazine ⇌ H(+) + 4-ethylamino-6-isopropylamino-1,3,5-triazin-2-ol + Cl(-) in the intracellular. Atrazine chlorohydrolase (EC 3.8.1.8), encoded by MetaCyc_GI5K_144_MONOMER. KEGG R05558.
- H(+) + 4-ethylamino-6-isopropylamino-1,3,5-triazin-2-ol + H2O ⇌ N-isopropylammelide + ethylamine in the intracellular. 4-(Ethylamino)-2-hydroxy-6-(isopropylamino)-1,3,5-triazine ethylaminohydrolase (EC 3.5.99.3), encoded by PA14_01750 or MetaCyc_GI5K_144_MONOMER. KEGG R05559.
- H(+) + N-isopropylammelide + H2O ⇌ cyanuric acid + isopropylaminium in the intracellular. N-Isopropylammelide isopropylaminohydrolase (EC 3.5.99.4), encoded by MetaCyc_GI5K_457_MONOMER. KEGG R05560.

Subsystem: Atrazine degradation